Pathway: Biosynthesis of secondary metabolites - Thermotomaculum hydrothermale (part 2 of 2)
KEGG pathway thyd01110
Organism: Thermotomaculum hydrothermale (Prokaryotes > Bacteria > Acidobacteriota > Thermotomaculum)
Derived from the reference map by orthology, which does not show that the pathway is active here.

Further reactions
* Dimethylallyl diphosphate <=> tRNA containing 6-isopentenyladenosine. Dimethylallyl diphosphate + tRNA adenine <=> Diphosphate + tRNA containing 6-isopentenyladenosine (R01122, EC 2.5.1.75). Catalysed by tRNA dimethylallyltransferase: miaA (TTHT_0579).
* Chorismate <=> 3-[(1-Carboxyvinyl)oxy]benzoate. Chorismate <=> 3-[(1-Carboxyvinyl)oxy]benzoate + H2O (R10666, EC 4.2.1.151). Catalysed by chorismate dehydratase: TTHT_0652.
* 3-[(1-Carboxyvinyl)oxy]benzoate <=> 6-Amino-6-deoxyfutalosine. S-Adenosyl-L-methionine + 3-[(1-Carboxyvinyl)oxy]benzoate + H2O <=> 6-Amino-6-deoxyfutalosine + L-Methionine + HCO3- (R10667, EC 2.5.1.120). Catalysed by aminodeoxyfutalosine synthase: mqnE (TTHT_0590).
* Dehypoxanthine futalosine <=> Cyclic dehypoxanthine futalosine. Dehypoxanthine futalosine + S-Adenosyl-L-methionine <=> Cyclic dehypoxanthine futalosine + 5'-Deoxyadenosine + L-Methionine (R08588, EC 1.21.98.1). Catalysed by cyclic dehypoxanthinyl futalosine synthase: mqnC (TTHT_1454).
* Cyclic dehypoxanthine futalosine <=> 1,4-Dihydroxy-6-naphthoate. Cyclic dehypoxanthine futalosine <=> 1,4-Dihydroxy-6-naphthoate + Glycerone (R08589, EC 4.1.99.29). Catalysed by 5,8-dihydroxy-2-naphthoate synthase: mqnD (TTHT_2153).
* Futalosine <=> Dehypoxanthine futalosine. Futalosine + H2O <=> Dehypoxanthine futalosine + Hypoxanthine (R08587, EC 3.2.2.26). Catalysed by futalosine hydrolase: mtn (TTHT_2100).
* 2-Oxoglutarate <=> Succinyl-CoA. 2 Reduced ferredoxin + Succinyl-CoA + CO2 + 2 H+ <=> 2 Oxidized ferredoxin + 2-Oxoglutarate + CoA (R01197, EC 1.2.7.11, 1.2.7.3). Catalysed by 2-oxoglutarate/2-oxoacid ferredoxin oxidoreductase subunit alpha: TTHT_0251, TTHT_0553; 2-oxoglutarate/2-oxoacid ferredoxin oxidoreductase subunit beta: TTHT_0252, TTHT_0552; 2-oxoglutarate ferredoxin oxidoreductase subunit delta: TTHT_0250, TTHT_0554; 2-oxoglutarate ferredoxin oxidoreductase subunit gamma: korG (TTHT_0253), korC (TTHT_0551).
* 2-Oxoglutarate <=> Succinyl-CoA. 2-Oxoglutarate + CoA + NAD+ <=> Succinyl-CoA + CO2 + NADH + H+ (R08549, EC 1.2.1.105). Catalysed by dihydrolipoyl dehydrogenase: lpd.
* L-Glutamate <=> 2-Oxoglutarate. 2 L-Glutamate + NADP+ <=> L-Glutamine + 2-Oxoglutarate + NADPH + H+ (R00114, EC 1.4.1.13). Catalysed by glutamate synthase (NADPH) small chain: TTHT_1925, TTHT_2133.
* Uroporphyrinogen I <=> Coproporphyrinogen I. Uroporphyrinogen I <=> Coproporphyrinogen I + 4 CO2 (R04972, EC 4.1.1.37). Catalysed by uroporphyrinogen decarboxylase: hemE.
* Coproporphyrinogen III <=> Coproporphyrin III. Coproporphyrinogen III + 3 Oxygen <=> Coproporphyrin III + 3 Hydrogen peroxide (R04178, EC 1.3.3.15). Catalysed by protoporphyrinogen/coproporphyrinogen III oxidase: hemY.
* 3-Phospho-D-glycerate <=> 3-Phospho-D-glyceroyl phosphate. ATP + 3-Phospho-D-glycerate <=> ADP + 3-Phospho-D-glyceroyl phosphate (R01512, EC 2.7.2.3). Catalysed by phosphoglycerate kinase: pgk (TTHT_1477).
* 3-Phospho-D-glycerate <=> 3-Phosphonooxypyruvate. 3-Phospho-D-glycerate + NAD+ <=> 3-Phosphonooxypyruvate + NADH + H+ (R01513, EC 1.1.1.95). Catalysed by D-3-phosphoglycerate dehydrogenase / 2-oxoglutarate reductase: serA (TTHT_1198).
* L-Serine <=> Pyruvate. L-Serine <=> Pyruvate + Ammonia (R00220, EC 4.3.1.17). Catalysed by L-serine dehydratase: sdaA (TTHT_0142).
* L-Serine <=> O-Phospho-L-serine. O-Phospho-L-serine + H2O <=> L-Serine + Orthophosphate (R00582, EC 3.1.3.3). Catalysed by phosphoserine phosphatase: gpmB (TTHT_0047).
* O-Phospho-L-serine <=> 3-Phosphonooxypyruvate. O-Phospho-L-serine + 2-Oxoglutarate <=> 3-Phosphonooxypyruvate + L-Glutamate (R04173, EC 2.6.1.52). Catalysed by phosphoserine aminotransferase: serC (TTHT_0933).
* L-Homocysteine <=> L-Methionine. 5-Methyltetrahydrofolate + L-Homocysteine <=> Tetrahydrofolate + L-Methionine (R00946, EC 2.1.1.13). Catalysed by 5-methyltetrahydrofolate--homocysteine methyltransferase: metH (TTHT_0779).
* 2-(2'-Methylthio)ethylmalic acid <=> 3-(2'-Methylthio)ethylmalic acid (R08620, EC 4.2.1.170). Catalysed by 3-isopropylmalate/(R)-2-methylmalate dehydratase large subunit: TTHT_0508, TTHT_2079.
* 2-Oxo-5-methylthiopentanoic acid <=> Homomethionine. 2-Oxo-5-methylthiopentanoic acid + L-Amino acid <=> Homomethionine + 2-Oxo acid (R08622, EC 2.6.1.-). Catalysed by branched-chain amino acid aminotransferase: TTHT_0385, TTHT_0799.
* D-Glycerate <=> 2-Phospho-D-glycerate. D-Glycerate + ATP <=> 2-Phospho-D-glycerate + ADP (R08572, EC 2.7.1.165). Catalysed by glycerate 2-kinase: ttuD (TTHT_0209).
* 2-Phospho-D-glycerate <=> Phosphoenolpyruvate. 2-Phospho-D-glycerate <=> Phosphoenolpyruvate + H2O (R00658, EC 4.2.1.11). Catalysed by enolase 1/2/3: eno (TTHT_0940).
* 2-Phospho-D-glycerate <=> 3-Phospho-D-glycerate (R01518, EC 5.4.2.12). Catalysed by 2,3-bisphosphoglycerate-independent phosphoglycerate mutase: gpmI (TTHT_1341), TTHT_1344.
* Ammonia <=> Carbamoyl phosphate. ATP + Ammonia + HCO3- <=> ADP + Carbamoyl phosphate + H2O (R00150, EC 2.7.2.2). Catalysed by carbamate kinase: arcC (TTHT_0518).
* Ammonia <=> L-Glutamine. L-Glutamine + H2O <=> L-Glutamate + Ammonia (R00256, EC 3.5.1.2). Catalysed by phosphoribosylformylglycinamidine synthase subunit PurQ / glutaminase: purQ (TTHT_0353).
* L-Proline <=> (S)-1-Pyrroline-5-carboxylate. L-Proline + Quinone <=> (S)-1-Pyrroline-5-carboxylate + Hydroquinone (R01253, EC 1.5.5.2). Catalysed by proline dehydrogenase: TTHT_2216.
* CDP-diacylglycerol <=> Phosphatidylserine. CDP-diacylglycerol + L-Serine <=> CMP + Phosphatidylserine (R01800, EC 2.7.8.8). Catalysed by CDP-diacylglycerol---serine O-phosphatidyltransferase: pssA (TTHT_0642).
* Phosphatidylserine <=> Phosphatidylethanolamine. Phosphatidylserine <=> Phosphatidylethanolamine + CO2 (R02055, EC 4.1.1.65). Catalysed by phosphatidylserine decarboxylase: psd (TTHT_0493).
* Phosphatidate <=> CDP-diacylglycerol. CTP + Phosphatidate <=> Diphosphate + CDP-diacylglycerol (R01799, EC 2.7.7.41). Catalysed by phosphatidate cytidylyltransferase: cdsA (TTHT_1169).
* Phosphatidate <=> 1-Acyl-sn-glycerol 3-phosphate. Phosphatidate + CoA <=> 1-Acyl-sn-glycerol 3-phosphate + Acyl-CoA (R02241, EC 2.3.1.51). Catalysed by 1-acyl-sn-glycerol-3-phosphate acyltransferase: TTHT_1802.
* 1,2-Diacyl-sn-glycerol <=> Phosphatidate. ATP + 1,2-Diacyl-sn-glycerol <=> ADP + Phosphatidate (R02240, EC 2.7.1.107). Catalysed by diacylglycerol kinase (ATP): dgkA (TTHT_1376); diacylglycerol kinase (ATP): TTHT_0049, TTHT_1801.
* ADP <=> ATP. ATP + NDP <=> ADP + Nucleoside triphosphate (R00331, EC 2.7.4.6). Catalysed by nucleoside-diphosphate kinase: ndk (TTHT_0254).
* S-Adenosylmethioninamine + Putrescine <=> Spermidine. S-Adenosylmethioninamine + Putrescine <=> 5'-Methylthioadenosine + Spermidine (R01920, EC 2.5.1.16). Catalysed by spermidine synthase: TTHT_0411, TTHT_2123.
* sn-Glycerol 3-phosphate <=> Glycerone phosphate. sn-Glycerol 3-phosphate + NAD+ <=> Glycerone phosphate + NADH + H+ (R00842, EC 1.1.1.94). Catalysed by glycerol-3-phosphate dehydrogenase (NAD(P)+): gpsA (TTHT_0391).
* sn-Glycerol 3-phosphate <=> Glycerone phosphate. sn-Glycerol 3-phosphate + NADP+ <=> Glycerone phosphate + NADPH + H+ (R00844, EC 1.1.1.94). Catalysed by glycerol-3-phosphate dehydrogenase (NAD(P)+): gpsA.
* sn-Glycerol 3-phosphate <=> 1-Acyl-sn-glycerol 3-phosphate. sn-Glycerol 3-phosphate + Acyl-CoA <=> 1-Acyl-sn-glycerol 3-phosphate + CoA (R00851, EC 2.3.1.15). Catalysed by glycerol-3-phosphate O-acyltransferase: plsB (TTHT_1811).
* sn-Glycerol 3-phosphate <=> 1-Acyl-sn-glycerol 3-phosphate. Acyl phosphate + sn-Glycerol 3-phosphate <=> 1-Acyl-sn-glycerol 3-phosphate + Orthophosphate (R12241, EC 2.3.1.275). Catalysed by acyl phosphate:glycerol-3-phosphate acyltransferase: plsY (TTHT_1012).
* D-Ribulose 5-phosphate <=> D-Xylulose 5-phosphate (R01529, EC 5.1.3.1). Catalysed by ribulose-phosphate 3-epimerase: rpe (TTHT_1697).
* 2-Polyprenyl-6-methoxy-1,4-benzoquinone <=> 2-Polyprenyl-3-methyl-6-methoxy-1,4-benzoquinone. 2-Polyprenyl-6-methoxy-1,4-benzoquinone + S-Adenosyl-L-methionine <=> 2-Polyprenyl-3-methyl-6-methoxy-1,4-benzoquinone + S-Adenosyl-L-homocysteine (R08774). Catalysed by demethylmenaquinone methyltransferase / 2-methoxy-6-polyprenyl-1,4-benzoquinol methylase: TTHT_1243.
* D-Fructose 6-phosphate <=> D-Fructose 1,6-bisphosphate. ATP + D-Fructose 6-phosphate <=> ADP + D-Fructose 1,6-bisphosphate (R00756, EC 2.7.1.11). Catalysed by ATP-dependent phosphofructokinase / diphosphate-dependent phosphofructokinase: pfkA (TTHT_0690).
* D-Fructose 1,6-bisphosphate <=> Glycerone phosphate + D-Glyceraldehyde 3-phosphate (R01068, EC 4.1.2.13). Catalysed by fructose-bisphosphate aldolase, class I: fbaB (TTHT_2243).
* D-Glyceraldehyde 3-phosphate <=> Glycerone phosphate (R01015, EC 5.3.1.1). Catalysed by triosephosphate isomerase (TIM): tpiA (TTHT_1476).
* D-Glyceraldehyde 3-phosphate <=> 3-Phospho-D-glyceroyl phosphate. D-Glyceraldehyde 3-phosphate + Orthophosphate + NAD+ <=> 3-Phospho-D-glyceroyl phosphate + NADH + H+ (R01061, EC 1.2.1.12). Catalysed by glyceraldehyde 3-phosphate dehydrogenase (phosphorylating): gapA (TTHT_1478).
* D-Glyceraldehyde 3-phosphate + D-Fructose 6-phosphate <=> D-Erythrose 4-phosphate + D-Xylulose 5-phosphate. D-Fructose 6-phosphate + D-Glyceraldehyde 3-phosphate <=> D-Erythrose 4-phosphate + D-Xylulose 5-phosphate (R01067, EC 2.2.1.1). Catalysed by transketolase: TTHT_2237, TTHT_2239.
* D-Glyceraldehyde 3-phosphate + Sedoheptulose 7-phosphate <=> D-Xylulose 5-phosphate + D-Ribose 5-phosphate. Sedoheptulose 7-phosphate + D-Glyceraldehyde 3-phosphate <=> D-Ribose 5-phosphate + D-Xylulose 5-phosphate (R01641, EC 2.2.1.1). Catalysed by transketolase: TTHT_2237, TTHT_2239.
* D-Ribose 5-phosphate <=> 5-Phospho-alpha-D-ribose 1-diphosphate. ATP + D-Ribose 5-phosphate <=> AMP + 5-Phospho-alpha-D-ribose 1-diphosphate (R01049, EC 2.7.6.1). Catalysed by ribose-phosphate pyrophosphokinase: prsA (TTHT_0676).
* D-Glyceraldehyde 3-phosphate + Sedoheptulose 7-phosphate <=> D-Erythrose 4-phosphate + D-Fructose 6-phosphate. Sedoheptulose 7-phosphate + D-Glyceraldehyde 3-phosphate <=> D-Erythrose 4-phosphate + D-Fructose 6-phosphate (R08575, EC 2.2.1.2). Catalysed by transaldolase: talA (TTHT_2059).
* D-Fructose 6-phosphate <=> D-Fructose 1,6-bisphosphate. D-Fructose 1,6-bisphosphate + H2O <=> D-Fructose 6-phosphate + Orthophosphate (R00762, EC 3.1.3.11). Catalysed by fructose-1,6-bisphosphatase II / sedoheptulose-1,7-bisphosphatase: glpX (TTHT_1694).
* D-Fructose 6-phosphate <=> D-Fructose 1,6-bisphosphate. Diphosphate + D-Fructose 6-phosphate <=> Orthophosphate + D-Fructose 1,6-bisphosphate (R00764, EC 2.7.1.90). Catalysed by ATP-dependent phosphofructokinase / diphosphate-dependent phosphofructokinase: pfkA.
* 2-Oxoadipate <=> Glutaryl-CoA. 2-Oxoadipate + CoA + NAD+ <=> Glutaryl-CoA + CO2 + NADH + H+ (R01933, EC 1.2.1.-). Catalysed by dihydrolipoyl dehydrogenase: lpd.
* Glutaryl-CoA <=> Crotonoyl-CoA. Glutaryl-CoA + Electron-transferring flavoprotein <=> Crotonoyl-CoA + Reduced electron-transferring flavoprotein + CO2 (R02488, EC 1.3.8.6). Catalysed by glutaryl-CoA dehydrogenase: gcdH (TTHT_1695).
* S-Adenosyl-L-methionine <=> S-Adenosylmethioninamine. S-Adenosyl-L-methionine + H+ <=> S-Adenosylmethioninamine + CO2 (R00178, EC 4.1.1.50). Catalysed by S-adenosylmethionine decarboxylase: speD (TTHT_0412).
* L-Arginine <=> L-Citrulline. L-Arginine + H2O <=> L-Citrulline + Ammonia (R00552, EC 3.5.3.6). Catalysed by arginine deiminase: arcA (TTHT_1616).
* L-Arginine <=> Agmatine. L-Arginine <=> Agmatine + CO2 (R00566, EC 4.1.1.19). Catalysed by arginine decarboxylase: speA (TTHT_1620).
* Agmatine <=> Putrescine. Agmatine + H2O <=> Putrescine + Urea (R01157, EC 3.5.3.11). Catalysed by agmatinase: speB (TTHT_0826).
* Propanoyl-CoA <=> (S)-Methylmalonyl-CoA. ATP + Propanoyl-CoA + HCO3- <=> ADP + Orthophosphate + (S)-Methylmalonyl-CoA (R01859, EC 6.4.1.3). Catalysed by propionyl-CoA carboxylase beta subunit: pccB (TTHT_1636).
* Prephenate <=> 3-(4-Hydroxyphenyl)pyruvate. Prephenate + NAD+ <=> 3-(4-Hydroxyphenyl)pyruvate + CO2 + NADH + H+ (R01728, EC 1.3.1.12). Catalysed by prephenate dehydrogenase: TTHT_1663.
* Isocitrate <=> 2-Oxoglutarate. Isocitrate + NAD+ <=> 2-Oxoglutarate + CO2 + NADH + H+ (R00709, EC 1.1.1.41). Catalysed by isocitrate dehydrogenase (NAD+): leuB (TTHT_2049).
* Isocitrate <=> Oxalosuccinate. Isocitrate + NADP+ <=> Oxalosuccinate + NADPH + H+ (R01899, EC 1.1.1.42). Catalysed by isocitrate dehydrogenase: icd (TTHT_1826).
* Oxalosuccinate <=> 2-Oxoglutarate. Oxalosuccinate <=> 2-Oxoglutarate + CO2 (R00268, EC 1.1.1.42). Catalysed by isocitrate dehydrogenase: icd.
* (S)-Malate <=> Fumarate. (S)-Malate <=> Fumarate + H2O (R01082, EC 4.2.1.2). Catalysed by fumarate hydratase, class I: TTHT_0378; fumarate hydratase subunit beta: TTHT_0377.
* D-Glucose 1-phosphate <=> alpha-D-Glucose 6-phosphate (R00959, EC 5.4.2.2). Catalysed by phosphomannomutase / phosphoglucomutase: TTHT_0022.
* alpha-D-Glucose 6-phosphate <=> beta-D-Glucose 6-phosphate (R02739, EC 5.3.1.9). Catalysed by glucose-6-phosphate isomerase: pgi (TTHT_0502).
* alpha-D-Glucose 6-phosphate <=> beta-D-Fructose 6-phosphate (R02740, EC 5.3.1.9). Catalysed by glucose-6-phosphate isomerase: pgi.
* alpha-D-Glucose 6-phosphate <=> D-Fructose 6-phosphate (R13199, EC 5.3.1.9). Catalysed by glucose-6-phosphate isomerase: pgi.
* D-Glucose 1-phosphate <=> D-Glucose 6-phosphate (R08639, EC 5.4.2.2). Catalysed by phosphomannomutase / phosphoglucomutase: TTHT_0022.
* D-Glucose 6-phosphate <=> D-Glucose. ATP + D-Glucose <=> ADP + D-Glucose 6-phosphate (R00299, EC 2.7.1.2). Catalysed by glucokinase: glk (TTHT_1736).
* D-Glucose 6-phosphate <=> D-Fructose 6-phosphate (R00771, EC 5.3.1.9). Catalysed by glucose-6-phosphate isomerase: pgi.
* 1D-myo-Inositol 3-phosphate <=> myo-Inositol. 1D-myo-Inositol 3-phosphate + H2O <=> myo-Inositol + Orthophosphate (R01187, EC 3.1.3.25). Catalysed by myo-inositol-1(or 4)-monophosphatase: suhB (TTHT_1246).
* Starch <=> D-Glucose 1-phosphate. Starch + Orthophosphate <=> Amylose + D-Glucose 1-phosphate (R02111, EC 2.4.1.1). Catalysed by glycogen phosphorylase: glgP (TTHT_0640); 4-alpha-glucanotransferase: amyA (TTHT_1874).
* Succinate <=> Succinyl-CoA. ATP + Succinate + CoA <=> ADP + Orthophosphate + Succinyl-CoA (R00405, EC 6.2.1.5). Catalysed by succinyl-CoA synthetase alpha subunit: sucD (TTHT_0249); succinyl-CoA synthetase beta subunit: sucC (TTHT_0248).
* Succinate <=> Fumarate. Quinone + Succinate <=> Hydroquinone + Fumarate (R02164, EC 1.3.5.1). Catalysed by succinate dehydrogenase flavoprotein subunit: sdhA (TTHT_1842); succinate dehydrogenase iron-sulfur subunit: sdhB (TTHT_1841); succinate dehydrogenase cytochrome b subunit: sdhC (TTHT_1843).
* L-Threonine <=> Glycine. L-Threonine <=> Glycine + Acetaldehyde (R00751, EC 4.1.2.48). Catalysed by threonine aldolase: ltaE (TTHT_1809).
* Fe-coproporphyrin III <=> Coproporphyrin III. Fe-coproporphyrin III + 2 H+ <=> Coproporphyrin III + Fe2+ (R11329, EC 4.99.1.9). Catalysed by protoporphyrin/coproporphyrin ferrochelatase: hemH.
* Aminofructose 6-phosphate <=> Iminoerythrose 4-phosphate. Aminofructose 6-phosphate + D-Ribose 5-phosphate <=> Iminoerythrose 4-phosphate + Sedoheptulose 7-phosphate (R06590, EC 2.2.1.1). Catalysed by transketolase: TTHT_2237, TTHT_2239.
* AMP <=> ADP. ATP + AMP <=> 2 ADP (R00127, EC 2.7.4.3). Catalysed by adenylate kinase: adk (TTHT_1397).
* IMP <=> 1-(5'-Phosphoribosyl)-5-formamido-4-imidazolecarboxamide. IMP + H2O <=> 1-(5'-Phosphoribosyl)-5-formamido-4-imidazolecarboxamide (R01127, EC 3.5.4.10). Catalysed by phosphoribosylaminoimidazolecarboxamide formyltransferase / IMP cyclohydrolase: purH (TTHT_2224).
* IMP <=> Xanthosine 5'-phosphate. IMP + NAD+ + H2O <=> Xanthosine 5'-phosphate + NADH + H+ (R01130, EC 1.1.1.205). Catalysed by IMP dehydrogenase: TTHT_0096.
* Xanthosine 5'-phosphate <=> Xanthine. Xanthosine 5'-phosphate + Diphosphate <=> Xanthine + 5-Phospho-alpha-D-ribose 1-diphosphate (R02142, EC 2.4.2.8). Catalysed by hypoxanthine phosphoribosyltransferase: hprT (TTHT_0080).
* Xanthosine 5'-phosphate <=> Xanthosine. Xanthosine 5'-phosphate + H2O <=> Xanthosine + Orthophosphate (R02719, EC 3.1.3.5). Catalysed by 5'-nucleotidase: TTHT_0219; 5'/3'-nucleotidase: surE (TTHT_0101).
* Xanthosine <=> Xanthine. Xanthosine + Orthophosphate <=> Xanthine + alpha-D-Ribose 1-phosphate (R02297, EC 2.4.2.1). Catalysed by purine-nucleoside phosphorylase: punA (TTHT_1444).
* L-Asparagine <=> L-Aspartate. L-Asparagine + H2O <=> L-Aspartate + Ammonia (R00485, EC 3.5.1.1). Catalysed by L-asparaginase: ansA (TTHT_0949).
* Sulfate <=> Adenylyl sulfate. ATP + Sulfate <=> Diphosphate + Adenylyl sulfate (R00529, EC 2.7.7.4). Catalysed by sulfate adenylyltransferase subunit 1: cysN (TTHT_1956); sulfate adenylyltransferase subunit 2: cysD (TTHT_1959).
* Ethanol <=> Acetaldehyde. Ethanol + NAD+ <=> Acetaldehyde + NADH + H+ (R00754, EC 1.1.1.1). Catalysed by acetaldehyde dehydrogenase / alcohol dehydrogenase: TTHT_1726.
* 5-Phosphoribosylamine <=> 5-Phospho-alpha-D-ribose 1-diphosphate. 5-Phosphoribosylamine + Diphosphate + L-Glutamate <=> L-Glutamine + 5-Phospho-alpha-D-ribose 1-diphosphate + H2O (R01072, EC 2.4.2.14). Catalysed by amidophosphoribosyltransferase: purF (TTHT_0720).
* L-Leucine <=> 4-Methyl-2-oxopentanoate. L-Leucine + 2-Oxoglutarate <=> 4-Methyl-2-oxopentanoate + L-Glutamate (R01090, EC 2.6.1.42). Catalysed by branched-chain amino acid aminotransferase: TTHT_0385, TTHT_0799.
* Butanoyl-CoA <=> Crotonoyl-CoA. Butanoyl-CoA + FAD <=> FADH2 + Crotonoyl-CoA (R01175, EC 1.3.8.1). Catalysed by butyryl-CoA dehydrogenase: TTHT_0636, TTHT_1587, TTHT_1728.
* beta-D-Glucose <=> beta-D-Glucose 6-phosphate. ATP + beta-D-Glucose <=> ADP + beta-D-Glucose 6-phosphate (R01600, EC 2.7.1.2). Catalysed by glucokinase: glk.
* Apo-[acyl-carrier protein] <=> Acyl-carrier protein. CoA + Apo-[acyl-carrier protein] <=> Adenosine 3',5'-bisphosphate + Acyl-carrier protein (R01625, EC 2.7.8.7). Catalysed by holo-[acyl-carrier protein] synthase: acpS (TTHT_1700).
* alpha-D-Glucose <=> alpha-D-Glucose 6-phosphate. ATP + alpha-D-Glucose <=> ADP + alpha-D-Glucose 6-phosphate (R01786, EC 2.7.1.2). Catalysed by glucokinase: glk.
* (S)-3-Hydroxybutanoyl-CoA <=> Crotonoyl-CoA. (S)-3-Hydroxybutanoyl-CoA <=> Crotonoyl-CoA + H2O (R03026, EC 4.2.1.150). Catalysed by short-chain-enoyl-CoA hydratase: crt (TTHT_2177).
* (S)-2-Methylbutanoyl-CoA <=> 2-Methylbut-2-enoyl-CoA. (S)-2-Methylbutanoyl-CoA + Acceptor <=> 2-Methylbut-2-enoyl-CoA + Reduced acceptor (R03172, EC 1.3.8.1). Catalysed by butyryl-CoA dehydrogenase: TTHT_0636, TTHT_1587, TTHT_1728.
* 5'-Phosphoribosylglycinamide <=> 5'-Phosphoribosyl-N-formylglycinamide. 10-Formyltetrahydrofolate + 5'-Phosphoribosylglycinamide <=> Tetrahydrofolate + 5'-Phosphoribosyl-N-formylglycinamide (R04325, EC 2.1.2.2). Catalysed by phosphoribosylglycinamide formyltransferase 1: purN (TTHT_1436).
* 5'-Phosphoribosyl-N-formylglycinamide <=> 2-(Formamido)-N1-(5'-phosphoribosyl)acetamidine. ATP + 5'-Phosphoribosyl-N-formylglycinamide + L-Glutamine + H2O <=> ADP + Orthophosphate + 2-(Formamido)-N1-(5'-phosphoribosyl)acetamidine + L-Glutamate (R04463, EC 6.3.5.3). Catalysed by phosphoribosylformylglycinamidine synthase subunit PurS: purS (TTHT_0354); phosphoribosylformylglycinamidine synthase subunit PurQ / glutaminase: purQ; phosphoribosylformylglycinamidine synthase subunit PurL: purL (TTHT_0980).
* 2-(Formamido)-N1-(5'-phosphoribosyl)acetamidine <=> Aminoimidazole ribotide. ATP + 2-(Formamido)-N1-(5'-phosphoribosyl)acetamidine <=> ADP + Orthophosphate + Aminoimidazole ribotide (R04208, EC 6.3.3.1). Catalysed by phosphoribosylformylglycinamidine cyclo-ligase: purM (TTHT_1437).
* 5-Carboxyamino-1-(5-phospho-D-ribosyl)imidazole <=> 1-(5-Phospho-D-ribosyl)-5-amino-4-imidazolecarboxylate (R07405, EC 5.4.99.18). Catalysed by 5-(carboxyamino)imidazole ribonucleotide mutase: purE (TTHT_0706).
* 1-(5-Phospho-D-ribosyl)-5-amino-4-imidazolecarboxylate <=> 1-(5'-Phosphoribosyl)-5-amino-4-(N-succinocarboxamide)-imidazole. ATP + 1-(5-Phospho-D-ribosyl)-5-amino-4-imidazolecarboxylate + L-Aspartate <=> ADP + Orthophosphate + 1-(5'-Phosphoribosyl)-5-amino-4-(N-succinocarboxamide)-imidazole (R04591, EC 6.3.2.6). Catalysed by phosphoribosylaminoimidazole-succinocarboxamide synthase: TTHT_0199.
* 1-(5'-Phosphoribosyl)-5-amino-4-(N-succinocarboxamide)-imidazole <=> 1-(5'-Phosphoribosyl)-5-amino-4-imidazolecarboxamide. 1-(5'-Phosphoribosyl)-5-amino-4-(N-succinocarboxamide)-imidazole <=> Fumarate + 1-(5'-Phosphoribosyl)-5-amino-4-imidazolecarboxamide (R04559, EC 4.3.2.2). Catalysed by adenylosuccinate lyase: purB (TTHT_1635).
* 1-(5'-Phosphoribosyl)-5-amino-4-imidazolecarboxamide <=> 1-(5'-Phosphoribosyl)-5-formamido-4-imidazolecarboxamide. 10-Formyltetrahydrofolate + 1-(5'-Phosphoribosyl)-5-amino-4-imidazolecarboxamide <=> Tetrahydrofolate + 1-(5'-Phosphoribosyl)-5-formamido-4-imidazolecarboxamide (R04560, EC 2.1.2.3). Catalysed by phosphoribosylaminoimidazolecarboxamide formyltransferase / IMP cyclohydrolase: purH.
* 2-Octaprenyl-6-methoxy-1,4-benzoquinone <=> 2-Octaprenyl-3-methyl-6-methoxy-1,4-benzoquinone. 2-Octaprenyl-6-methoxy-1,4-benzoquinone + S-Adenosyl-L-methionine <=> 2-Octaprenyl-3-methyl-6-methoxy-1,4-benzoquinone + S-Adenosyl-L-homocysteine (R04990). Catalysed by demethylmenaquinone methyltransferase / 2-methoxy-6-polyprenyl-1,4-benzoquinol methylase: TTHT_1243.
* UDP-glucose <=> D-Glucose 1-phosphate. UTP + D-Glucose 1-phosphate <=> Diphosphate + UDP-glucose (R00289, EC 2.7.7.9). Catalysed by UTP--glucose-1-phosphate uridylyltransferase: galU (TTHT_0366).
* Enzyme N6-(dihydrolipoyl)lysine + NAD+ <=> Enzyme N6-(lipoyl)lysine + NADH + H+ (R07618, EC 1.8.1.4). Catalysed by dihydrolipoyl dehydrogenase: lpd.

Modules complete in this genome
* Cysteine biosynthesis, serine => cysteine (M00021)
* Pantothenate biosynthesis, valine/L-aspartate => pantothenate (M00119)
* dTDP-L-Rha biosynthesis, Glc-1P => dTDP-L-Rha (M00793)

Related pathways
* Glycolysis / Gluconeogenesis; Citrate cycle (TCA cycle); Pentose phosphate pathway; Ascorbate and aldarate metabolism; Ubiquinone and other terpenoid-quinone biosynthesis; Arginine biosynthesis; Purine metabolism; Alanine, aspartate and glutamate metabolism; Glycine, serine and threonine metabolism; Cysteine and methionine metabolism; Valine, leucine and isoleucine degradation; Valine, leucine and isoleucine biosynthesis; Lysine biosynthesis; Histidine metabolism; Tryptophan metabolism; Phenylalanine, tyrosine and tryptophan biosynthesis; Novobiocin biosynthesis; Cyanoamino acid metabolism; Starch and sucrose metabolism; Streptomycin biosynthesis; Polyketide sugar unit biosynthesis; Acarbose and validamycin biosynthesis; Glycerophospholipid metabolism; alpha-Linolenic acid metabolism; Glyoxylate and dicarboxylate metabolism; Butanoate metabolism; Riboflavin metabolism; Pantothenate and CoA biosynthesis; Porphyrin metabolism; Terpenoid backbone biosynthesis
